Pathway: Sulfur cycle - Microvirga sp. 17 mud 1-3
KEGG pathway miv01320
Organism: Microvirga sp. 17 mud 1-3 (Prokaryotes > Bacteria > Alphaproteobacteria > Microvirga)
Projected from a reference pathway through KEGG orthologs, so not all of it need apply to this organism.
Class: Pathway map

Sulfur is one of the six most common chemical elements CHNOPS that constitute living organisms. This map shows a biogeochemical cycle of sulfur compounds and how different microorganisms are responsible for chemical transformations under different environments including atmospheric, hydrospheric and lithospheric environments. Details of chemical reactions and responsible enzymes are shown in map00920 for Sulfur metabolism. Here chemical transformations are represented by KEGG modules, including sulfur reduction from elemental sulfur to hydrogen sulfide by sulfur-reducing bacteria and archaea, sulfide oxidation from hydrogen sulfide to elemental sulfur by sulfur-oxidizing phototrophs, sulfur oxidataion from thiosulfate to sulfate by sulfur-oxidizing chemotrophs, dissimilatory sulfate reduction by sulfate-reducing bacteria and archaea, and assimilatory sulfate reduction by both prokaryotes and eukaryotes excluding animals.

Reactions:
  Thiosulfate => Tetrathionate. 2 Thiosulfate + 2 Ferricytochrome c <=> Tetrathionate + 2 Ferrocytochrome c (R00029, EC 1.8.2.2). Catalysed by thiosulfate dehydrogenase: C4E04_07265.
  Hydrogen sulfide => L-Cysteine. O-Acetyl-L-serine + Hydrogen sulfide <=> L-Cysteine + Acetate (R00897, EC 2.5.1.47). Catalysed by cysteine synthase: C4E04_00280, cysK (C4E04_01655).

Modules complete in this genome:
  Cysteine biosynthesis, serine => cysteine (M00021)
